Pyruvate metabolism in Capnocytophaga sp. ChDC OS43
Subsystem of 209053.3 (emmamglass/ProbioticsAndWomensHealth), a genome-scale metabolic model of Capnocytophaga sp. ChDC OS43. It holds 8 reactions and 12 genes.
The model file names no subsystems; reactions are grouped by the subsystem or pathway that their identifiers have in BiGG, VMH, KEGG or MetaCyc, so a group may be only a fragment of its pathway.
Gene identifiers with a prefix, such as chy:CHY_2221, appear to be sequence matches in KEGG and can belong to other species.

- (R)-S-Lactoylglutathione + H2O <=> GSH + D-Lactate + H+ in the cytosol. Glyoxalase Ii (EC 3.1.2.6), encoded by chy:CHY_2221 or fba:FIC_01582.
- (R)-S-Lactoylglutathione <=> 2-Oxopropanal + GSH in the cytosol. (R)-S-Lactoylglutathione methylglyoxal-lyase (isomerizing) (EC 4.4.1.5), encoded by haxi:HAALTHF_01000n or capn:CBG49_04675 or rec:RHECIAT_CH0001652 or bacw:QR42_02240.
- H2O + 2-Oxopropanal => H+ + D-Lactate in the cytosol. (R)-Lactate Hydro-Lyase (EC 4.2.1.130), encoded by amyc:CU254_23335.
- NAD + D-Lactate <=> NADH + Pyruvate + H+ in the cytosol. D-Lactate Dehydrogenase (EC 1.1.1.28), encoded by capn:CBG49_07265.
- 2 Cytochrome c3+ + L-Lactate <=> 2 Cytochrome c2+ + Pyruvate + 2 H+ in the cytosol. L-Lactate Dehydrogenase (Ferricytochrome) (EC 1.1.2.3), encoded by capn:CBG49_08825.
- NADP + L-Malate <=> NADPH + CO2 + Pyruvate in the cytosol. Malate Dehydrogenase (Oxaloacetate Decarboxylating) (Nadp+) (EC 1.1.1.40), encoded by capn:CBG49_02900.
- NTP + Pyruvate <=> NDP + Phosphoenolpyruvate + H+ in the cytosol. NTP:pyruvate O2-phosphotransferase (EC 2.7.1.40), encoded by capn:CBG49_00510.
- Ferricytochrome b1 + H2O + Pyruvate <=> Ferrocytochrome b1 + CO2 + Acetate + 2 H+ in the cytosol. Pyruvate:Ubiquinone Oxidoreductase (EC 1.2.5.1), encoded by capn:CBG49_04420.